Carbon fixation in photosynthetic organisms in Lactiplantibacillus plantarum
Subsystem of Lactobacillus plantarum strain KLDS1.0391 (Tjmoutinho/Lactobacillus), a genome-scale metabolic model of Lactiplantibacillus plantarum. It holds 4 reactions and 6 genes.
The model file names no subsystems; reactions are grouped by the subsystem or pathway that their identifiers have in BiGG, VMH, KEGG or MetaCyc, so a group may be only a fragment of its pathway.

- Sedoheptulose 1,7-bisphosphate <-> Glycerone-phosphate + D-Erythrose4-phosphate in the cytosol. Sedoheptulose 1,7-bisphosphate D-glyceraldehyde-3-phosphate-lyase (EC 4.1.2.-, 4.1.2.13), encoded by 1590_._465_._peg_._1328.
- D-fructose-6-phosphate + Glyceraldehyde3-phosphate <-> D-Xylulose5-phosphate + D-Erythrose4-phosphate in the cytosol. D-Fructose 6-phosphate:D-glyceraldehyde-3-phosphate glycolaldehyde transferase (EC 2.2.1.1), encoded by 1590_._465_._peg_._1725 or 1590_._465_._peg_._2469.
- H2O + Sedoheptulose 1,7-bisphosphate -> Phosphate + Sedoheptulose7-phosphate in the cytosol. Sedoheptulose 1,7-bisphosphate 1-phosphohydrolase (EC 3.1.3.11, 3.1.3.37), encoded by 1590_._465_._peg_._664.
- Phosphate + D-fructose-6-phosphate -> H2O + Acetylphosphate + D-Erythrose4-phosphate in the cytosol. D-fructose-6-phosphate D-erythrose-4-phosphate-lyase (adding phosphate; acetyl-phosphate-forming) (EC 4.1.2.22), encoded by 1590_._465_._peg_._1713 or 1590_._465_._peg_._740.

Genes: 1590_._465_._peg_._1328, 1590_._465_._peg_._664, 1590_._465_._peg_._1713, 1590_._465_._peg_._740, 1590_._465_._peg_._1725, 1590_._465_._peg_._2469